Staphylococcus_epidermidis (RamanLab/Metabolic-Modelling-of-the-ISS-Microbiome): Glycerolipid metabolism
Organism: Staphylococcus epidermidis
4 reactions and 6 genes.
The model file names no subsystems; reactions are grouped by the subsystem or pathway that their identifiers have in BiGG, VMH, KEGG or MetaCyc, so a group may be only a fragment of its pathway.

1. glycerol:NAD+ 2-oxidoreductase, EC 1.1.1.6
   NAD + Glycerol <-> NADH + H+ + Glycerone  (cytosol)
   Genes: SE0235

2. ATP:glycerol 3-phosphotransferase, EC 2.7.1.30
   ATP + Glycerol <-> ADP + H+ + Glycerol-3-phosphate  (cytosol)
   Genes: SE0978

3. Glycerol:NAD+ oxidoreductase, EC 1.1.1.1, 1.1.1.-, 1.1.1.21, 1.1.1.72
   NAD + Glycerol <-> NADH + H+ + D-Glyceraldehyde  (cytosol)
   Genes: SE0375 and SE0506

4. D-Glyceraldehyde:NAD+ oxidoreductase, EC 1.2.1.3
   H2O + NAD + D-Glyceraldehyde -> NADH + 2 H+ + Glycerate  (cytosol)
   Genes: SE1720 and SE1603

Genes: SE0235, SE0978, SE0375, SE0506, SE1720, SE1603